One subsystem of testNP (npalominos/unidad-de-investigacion-1), a genome-scale metabolic model of Pseudomonas syringae: 3 reactions.
The model file names no subsystems; reactions are grouped by the subsystem or pathway that their identifiers have in BiGG, VMH, KEGG or MetaCyc, so a group may be only a fragment of its pathway.

reaction | equation | compartment | EC | gene rule | PMID
oxoglutarate dehydrogenase lipoamide | CO2 + S_Succinyldihydrolipoamide <=> 2_Oxoglutarate + H + Lipoamide | cytosol | 1.2.4.2 | - | -
Pyruvate dehydrogenase dihydrolipoamide dehydrogenase reversible | H + Lipoamide + Nicotinamide adenine dinucleotide reduced <=> Dihydrolipoamide + NAD+ | cytosol | 1.8.1, 1.8.1.4 | - | -
pyruvate carboxylase | ADP + H + Oxaloacetate + Phosphate => ATP + Bicarbonate + Pyruvate | cytosol | 6.4.1.1 | - | -

Subsystem: TCA cycle